Valine, leucine and isoleucine degradation in Thaumasiovibrio subtropicus
Subsystem of 1891207.3 (emmamglass/ProbioticsAndWomensHealth), a genome-scale metabolic model of Thaumasiovibrio subtropicus. It holds 20 reactions and 19 genes.
The model file names no subsystems; reactions are grouped by the subsystem or pathway that their identifiers have in BiGG, VMH, KEGG or MetaCyc, so a group may be only a fragment of its pathway.
The model names genes by KEGG entries, such as gsn:YC6258_01661. These are probably homologs, not this organism's own genes.

reaction | equation | compartment | EC | gene rule | PMID
rxn01996_c: Methylmalonyl-Coa Epimerase | L-methylmalonyl-CoA <=> D-methylmalonyl-CoA | cytosol | 5.1.99.1 | gsn:YC6258_01661 | -
rxn35544_c: 3-Hydroxy-2-methylpropanoate:NAD+ oxidoreductase | (2R)-3-hydroxy-2-methylpropanoate + NAD <=> (2S)-2-methyl-3-oxopropanoate + NADH + H+ | cytosol | 1.1.1.31, 1.1.1.35 | agg:C1N71_08175 or pgb:H744_2c1167 or nen:NCHU2750_39990 or vag:N646_4057 or pds:CAY62_19600 or ppr:PBPRA0064 | -
rxn35548_c: Methylmalonate-Semialdehyde Dehydrogenase (Acylating) | NAD + CoA + (2S)-2-methyl-3-oxopropanoate <=> NADH + CO2 + Propionyl-CoA | cytosol | 1.2.1.27 | pset:THL1_4332 | -
rxn33120_c: Acetyl-Coa C-Acyltransferase | CoA + 2-Methylacetoacetyl-CoA <=> Acetyl-CoA + Propionyl-CoA | cytosol | 2.3.1.16, 2.3.1.9 | pgb:H744_2c1166 or vfi:VF_0024 | -
rxn01045_c: L-Valine:NAD+ oxidoreductase(deaminating) | L-Valine + H2O + NAD <=> NADH + NH3 + H+ + 3-Methyl-2-oxobutanoate | cytosol | 1.4.1.-, 1.4.1.23, 1.4.1.9 | hlc:CHINAEXTREME16345 | -
rxn35549_c: 3-methyl-2-oxobutanoate dehydrogenase | TPP + H+ + 3-Methyl-2-oxobutanoate <=> CO2 + 2-Methyl-1-hydroxypropyl-TPP | cytosol | 1.2.4.4 | sta:STHERM_c19760 or vbs:EGM51_15505 | -
rxn35551_c: 3-methyl-2-oxobutanoate dehydrogenase, 2-Methyl-1-hydroxypropyl-ThPP transforming | 2-Methyl-1-hydroxypropyl-TPP + Lipoamide <=> TPP + S-(2-Methylpropionyl)-dihydrolipoamide | cytosol | 1.2.4.4 | sta:STHERM_c19760 or vbs:EGM51_15505 | -
rxn35554_c: 3-methyl-2-oxobutanoate dehydrogenase, 4-Methyl-2-oxopentanoate transforming | TPP + H+ + 4MOP <=> 3-Methyl-1-hydroxybutyl-TPP + CO2 | cytosol | 1.2.4.4 | sta:STHERM_c19760 or vbs:EGM51_15505 | -
rxn35553_c: 3-methyl-2-oxobutanoate dehydrogenase, 3-Methyl-2-oxopentanoate transforming | TPP + H+ + 3MOP <=> 2-Methyl-1-hydroxybutyl-TPP + CO2 | cytosol | 1.2.4.4 | sta:STHERM_c19760 or vbs:EGM51_15505 | -
rxn38055_c: Valine Transaminase | 2-Oxoglutarate + L-Valine <=> L-Glutamate + 3-Methyl-2-oxobutanoate | cytosol | 2.6.1.42, 2.6.1.6 | vhr:AL538_09545 | -
rxn38053_c: Isoleucine Transaminase | 2-Oxoglutarate + L-Isoleucine <=> L-Glutamate + 3MOP | cytosol | 2.6.1.42 | vhr:AL538_09545 | -
rxn38054_c: BRANCHED-CHAINAMINOTRANSFERLEU-RXN | 2-Oxoglutarate + L-Leucine <=> L-Glutamate + 4MOP | cytosol | 2.6.1.42, 2.6.1.6, 2.6.1.67 | vhr:AL538_09545 | -
rxn00804_c: L-leucine:NAD+ oxidoreductase(deaminating) | L-Leucine + H2O + NAD <=> 4MOP + NADH + NH3 + H+ | cytosol | 1.4.1.9 | hlc:CHINAEXTREME16345 | -
rxn02949_c: (S)-3-Hydroxyisobutyryl-CoA hydro-lyase | Methacrylyl-CoA + H2O <=> (S)-3-Hydroxyisobutyryl-CoA | cytosol | 4.2.1.17 | bmur:ABE28_004470 or pgb:H744_2c1167 or dex:HWD60_13890 or ppr:PBPRA0064 | -
rxn37861_c: Unsaturated Acyl-Coa Hydratase | 2-methyl-3-hydroxy-butyryl-CoA <=> Tiglyl-CoA + H2O | cytosol | 4.2.1.17 | bmur:ABE28_004470 or pgb:H744_2c1167 or dex:HWD60_13890 or ppr:PBPRA0064 | -
rxn27956_c: Isovaleryl-Coa Dehydrogenase | Isovaleryl-CoA + FAD <=> FADH2 + Dimethylacryloyl-CoA | cytosol | 1.3.8.4, 1.3.99.10, 1.3.99.3 | pgb:H744_1c0875 | -
rxn35541_c: Enoyl-Coa Hydratase, 3-Hydroxyisovaleryl-Coa Forming | Dimethylacryloyl-CoA + H2O <=> 3-Hydroxyisovaleryl-CoA | cytosol | 4.2.1.17 | bmur:ABE28_004470 or pgb:H744_2c1167 or dex:HWD60_13890 or ppr:PBPRA0064 | -
rxn27997_c: Beta-Methylcrotonyl-Coa Carboxylase | ATP + H2CO3 + Dimethylacryloyl-CoA => ADP + Phosphate + H+ + 3-Methylglutaconyl-CoA | cytosol | 6.4.1.4 | vex:VEA_000378 | -
rxn32471_c: Methylglutaconyl-Coa Hydratase | HMG-CoA <=> 3-Methylglutaconyl-CoA + H2O | cytosol | 4.2.1.18 | caba:SBC2_01780 | -
rxn35545_c: (2S,3S)-3-hydroxy-2-methylbutanoyl-CoA:NAD+ oxidoreductase | NAD + 2-methyl-3-hydroxy-butyryl-CoA <=> 2-Methylacetoacetyl-CoA + NADH + H+ | cytosol | 1.1.1.178, 1.1.1.35 | pgb:H744_2c1167 or ppr:PBPRA0064 | -